One subsystem of Lactobacillus delbrueckii subsp. bulgaricus ATCC 11842 (Tjmoutinho/Lactobacillus), a genome-scale metabolic model of Lactobacillus delbrueckii subsp. bulgaricus ATCC 11842 = JCM 1002: 5 reactions and 6 genes.
The model file names no subsystems; reactions are grouped by the subsystem or pathway that their identifiers have in BiGG, VMH, KEGG or MetaCyc, so a group may be only a fragment of its pathway.

reaction | equation | compartment | EC | gene rule | PMID
dTDP-4-dehydro-6-deoxy-D-glucose 3,5-epimerase | dTDP-4-oxo-6-deoxy-D-glucose <=> dTDP-4-oxo-L-rhamnose | cytosol | 5.1.3.13 | 390333_._7_._peg_._1737 | -
dTDP-6-deoxy-L-mannose:NADP+ 4-oxidoreductase | NADP + dTDP-rhamnose <=> NADPH + H+ + dTDP-4-oxo-L-rhamnose | cytosol | 1.1.1.133 | 390333_._7_._peg_._1736 or 390333_._7_._peg_._1736 | -
dTTP:alpha-D-glucose-1-phosphate thymidylyltransferase | Glucose-1-phosphate + TTP <=> PPi + dTDPglucose | cytosol | 2.7.7.24 | 390333_._7_._peg_._1522 | -
ATP:streptomycin 6-phosphotransferase | ATP + Streptomycin <=> ADP + Streptomycin 6-phosphate | cytosol | 2.7.1.72 | 390333_._7_._peg_._1922 or 390333_._7_._peg_._1923 | -
ATP:D-glucose 6-phosphotransferase | ATP + D-Glucose <=> ADP + H+ + D-glucose-6-phosphate | cytosol | 2.7.1.1, 2.7.1.2 | 390333_._7_._peg_._102 | -

Genes: 390333_._7_._peg_._1737, 390333_._7_._peg_._1522, 390333_._7_._peg_._1922, 390333_._7_._peg_._1923, 390333_._7_._peg_._102, 390333_._7_._peg_._1736

Subsystem: Streptomycin biosynthesis